Vitamin B2 metabolism in Actinobacillus pleuropneumoniae serovar 11 str 56153
Subsystem of AGORA2 Actinobacillus pleuropneumoniae serovar 11 str 56153, a genome-scale metabolic model of Actinobacillus pleuropneumoniae serovar 11 str 56153, version 2.01. It holds 14 reactions and 13 genes.

reaction | equation | compartment | EC | gene rule | PMID
3,4-Dihydroxy-2-butanone-4-phosphate synthase | D-ribulose 5-phosphate(2-) → 3,4-dihydroxy-2-butanone 4-phosphate + Formate + H+ | cytosol | 4.1.99.12 | 754260.3.426_6.peg | -
riboflavin synthase | 4-(1-D-Ribitylamino)-5-aminouracil + 3,4-dihydroxy-2-butanone 4-phosphate → 6,7-Dimethyl-8-(1-D-ribityl)lumazine + 2 H2O + phosphate | cytosol | 2.5.1.9 | 754260.3.427_8.peg | -
riboflavin synthase | 2 6,7-Dimethyl-8-(1-D-ribityl)lumazine → 4-(1-D-Ribitylamino)-5-aminouracil + Riboflavin | cytosol | 2.5.1.9 | 754260.3.425_10.peg | -
Riboflavin Kinase | ATP + Riboflavin → ADP + FMN + H+ | cytosol | 2.7.1.26 | 754260.3.61_17_19.peg | -
FMN Adenylyltransferase | ATP + FMN + H+ → FAD + Diphosphate | cytosol | 2.7.7.2 | 754260.3.61_17_19.peg | -
FMN reductase | FMN + H+ + NADH → Reduced FMN + NAD+ | cytosol | 1.5.1.29 | DRF63_RS10865 [WP_005599810.1] | -
diaminohydroxyphosphoribosylaminopryrimidine deaminase (25drapp) | 2,5-Diamino-6-(ribosylamino)-4-(3H)-pyrimidinone 5-phosphate + H2O + H+ → 5-Amino-6-(5-phosphoribosylamino)uracil + Ammonium | cytosol | 3.5.4.26 | 754260.3.424_2_5.peg | -
5-amino-6-(5-phosphoribosylamino)uracil reductase | 5-Amino-6-(5-phosphoribosylamino)uracil + H+ + NADPH → 5-Amino-6-(5-phosphoribitylamino)uracil + NADP+ | cytosol | 1.1.1.193 | 754260.3.424_2_5.peg | -
pyrimidine phosphatase | 5-Amino-6-(5-phosphoribitylamino)uracil + H2O → 4-(1-D-Ribitylamino)-5-aminouracil + phosphate | cytosol | 3.1.3.- | - | -
Ferroxidase | 4 Fe2+ + 4 H+ + O2 → 4 Fe3+ + 2 H2O | cytosol | 1.16.3.1 | APPSER11_RS08020 | -
GTP cyclohydrolase II | GTP + 3 H2O → 2,5-Diamino-6-hydroxy-4-(5-phosphoribosylamino)-pyrimidine + Formate + 2 H+ + Diphosphate | cytosol | 3.5.4.25 | 754260.3.426_6.peg | -
diaminohydroxyphosphoribosylaminopyrimidine deaminase | 2,5-Diamino-6-hydroxy-4-(5-phosphoribosylamino)-pyrimidine + H2O + H+ → 5-Amino-6-(5-phosphoribosylamino)uracil + Ammonium | cytosol | 3.5.4.26 | APPSER11_RS02025 and APPSER11_RS02025 | -
GTP diphosphokinase | ATP + GTP → AMP + Guanosine 3-diphosphate 5-triphosphate + H+ | cytosol | 2.7.6.5 | APPSER11_RS02150 or APPSER11_RS09730 or relA [WP_005596441.1] | -
5-Nucleotidase (dTMP) | H2O + NMN → phosphate + N-Ribosylnicotinamide | cytosol | 3.1.3.35, 3.1.3.5, 3.1.3.89 | APPSER11_RS04050 or APPSER11_RS09325 | -